Pathway: Metabolic pathways - Saimiri boliviensis boliviensis (Bolivian squirrel monkey) (part 3 of 14)
KEGG pathway sbq01100
Organism: Saimiri boliviensis boliviensis (Bolivian squirrel monkey) (Eukaryotes > Animals > Mammals > Primates)
Genes are placed on KEGG's reference pathway by orthology. The organism may not use every step.

Lysine degradation, lysine => saccharopine => acetoacetyl-CoA (module M00032, complete in this genome)
(6) [Dihydrolipoyllysine-residue succinyltransferase] S-glutaryldihydrolipoyllysine => Glutaryl-CoA. Glutaryl-CoA + Enzyme N6-(dihydrolipoyl)lysine <=> CoA + [Dihydrolipoyllysine-residue succinyltransferase] S-glutaryldihydrolipoyllysine (R02571, EC 2.3.1.61). Catalysed by 2-oxoglutarate dehydrogenase E2 component (dihydrolipoamide succinyltransferase): DLST.
  Alternative to steps 5-6: 2-Oxoadipate <=> Glutaryl-CoA. 2-Oxoadipate + CoA + NAD+ <=> Glutaryl-CoA + CO2 + NADH + H+ (R01933, EC 1.2.1.-). Catalysed by dihydrolipoyl dehydrogenase: DLD; 2-oxoglutarate dehydrogenase E2 component (dihydrolipoamide succinyltransferase): DLST; 2-oxoadipate dehydrogenase E1 component: DHTKD1.
(7) New starting compound: Enzyme N6-(dihydrolipoyl)lysine <=> Enzyme N6-(lipoyl)lysine. Reaction R07618 (DLD), as in step 6 of module M00009.
(8) From the product of step 6: Glutaryl-CoA <=> Crotonoyl-CoA. Glutaryl-CoA + Electron-transferring flavoprotein <=> Crotonoyl-CoA + Reduced electron-transferring flavoprotein + CO2 (R02488, EC 1.3.8.6). Catalysed by glutaryl-CoA dehydrogenase: GCDH (101043409).
(9) Crotonoyl-CoA <=> (S)-3-Hydroxybutanoyl-CoA. Reaction R03026 (ECHS1, EHHADH, HADHA), as in step 26 of module M00087.
(10) (S)-3-Hydroxybutanoyl-CoA <=> Acetoacetyl-CoA. Reaction R01975 (HADH, EHHADH), as in step 27 of module M00087.

Methionine salvage pathway (module M00034, complete in this genome)
(1) L-Methionine <=> S-Adenosyl-L-methionine. Orthophosphate + Diphosphate + S-Adenosyl-L-methionine <=> ATP + L-Methionine + H2O (R00177, EC 2.5.1.6). Catalysed by S-adenosylmethionine synthetase: MAT2A (101029657), MAT1A (101034194), MAT2B (101041137).
(2) S-Adenosyl-L-methionine <=> S-Adenosylmethioninamine. S-Adenosyl-L-methionine + H+ <=> S-Adenosylmethioninamine + CO2 (R00178, EC 4.1.1.50). Catalysed by S-adenosylmethionine decarboxylase: AMD1 (101048665).
(3) S-Adenosylmethioninamine <=> 5'-Methylthioadenosine. S-Adenosylmethioninamine + Putrescine <=> 5'-Methylthioadenosine + Spermidine (R01920, EC 2.5.1.16). Catalysed by spermidine synthase: SRM (101038987), 101051234.
(4) 5'-Methylthioadenosine <=> 5-Methylthio-D-ribose. Reaction R01401. No gene is listed for this step.
(5) 5-Methylthio-D-ribose <=> S-Methyl-5-thio-D-ribose 1-phosphate. Reaction R04143. No gene is listed for this step.
  Alternative to steps 4-5: 5'-Methylthioadenosine <=> S-Methyl-5-thio-D-ribose 1-phosphate. 5'-Methylthioadenosine + Orthophosphate <=> Adenine + S-Methyl-5-thio-D-ribose 1-phosphate (R01402, EC 2.4.2.28). Catalysed by 5'-methylthioadenosine phosphorylase: MTAP (101031673); purine-nucleoside/S-methyl-5'-thioadenosine phosphorylase / adenosine deaminase: LACC1 (101049498).
(6) S-Methyl-5-thio-D-ribose 1-phosphate <=> S-Methyl-5-thio-D-ribulose 1-phosphate (R04420, EC 5.3.1.23). Catalysed by methylthioribose-1-phosphate isomerase: MRI1 (101046083).
(7) S-Methyl-5-thio-D-ribulose 1-phosphate <=> 2,3-Diketo-5-methylthiopentyl-1-phosphate. S-Methyl-5-thio-D-ribulose 1-phosphate <=> 2,3-Diketo-5-methylthiopentyl-1-phosphate + H2O (R07392, EC 4.2.1.109). Catalysed by methylthioribulose-1-phosphate dehydratase: APIP (101028094).
(8) 2,3-Diketo-5-methylthiopentyl-1-phosphate <=> 2-Hydroxy-3-keto-5-methylthiopentenyl-1-phosphate. Reaction R07393. No gene is listed for this step.
(9) 2-Hydroxy-3-keto-5-methylthiopentenyl-1-phosphate <=> 1,2-Dihydroxy-5-(methylthio)pent-1-en-3-one. Reaction R07394. No gene is listed for this step.
  Alternative to steps 8-9: 2,3-Diketo-5-methylthiopentyl-1-phosphate <=> 1,2-Dihydroxy-5-(methylthio)pent-1-en-3-one. 2,3-Diketo-5-methylthiopentyl-1-phosphate + H2O <=> 1,2-Dihydroxy-5-(methylthio)pent-1-en-3-one + Orthophosphate (R07395, EC 3.1.3.77). Catalysed by enolase-phosphatase E1: 101028726, ENOPH1 (101036278).
(10) 1,2-Dihydroxy-5-(methylthio)pent-1-en-3-one <=> 4-Methylthio-2-oxobutanoic acid. 1,2-Dihydroxy-5-(methylthio)pent-1-en-3-one + Oxygen <=> 4-Methylthio-2-oxobutanoic acid + Formate (R07364, EC 1.13.11.54). Catalysed by 1,2-dihydroxy-3-keto-5-methylthiopentene dioxygenase: ADI1 (101028666).
(11) 4-Methylthio-2-oxobutanoic acid <=> L-Methionine. 4-Methylthio-2-oxobutanoic acid + L-Glutamate <=> L-Methionine + 2-Oxoglutarate (R07396, EC 2.6.1.5). Catalysed by tyrosine aminotransferase: TAT (101027620).

Leucine degradation, leucine => acetoacetate + acetyl-CoA (module M00036, complete in this genome)
(1) L-Leucine <=> 4-Methyl-2-oxopentanoate. L-Leucine + 2-Oxoglutarate <=> 4-Methyl-2-oxopentanoate + L-Glutamate (R01090, EC 2.6.1.42). Catalysed by branched-chain amino acid aminotransferase: BCAT2 (101038408), BCAT1 (101045459).
(2) 4-Methyl-2-oxopentanoate + Enzyme N6-(lipoyl)lysine => [Dihydrolipoyllysine-residue (2-methylpropanoyl)transferase] S-(3-methylbutanoyl)dihydrolipoyllysine. 4-Methyl-2-oxopentanoate + Thiamin diphosphate <=> 3-Methyl-1-hydroxybutyl-ThPP + CO2 (R07601, EC 1.2.4.4). Catalysed by 2-oxoisovalerate dehydrogenase E1 component subunit alpha: BCKDHA (101049760); 2-oxoisovalerate dehydrogenase E1 component subunit beta: BCKDHB (101033639). Then: 3-Methyl-1-hydroxybutyl-ThPP + Enzyme N6-(lipoyl)lysine <=> [Dihydrolipoyllysine-residue (2-methylpropanoyl)transferase] S-(3-methylbutanoyl)dihydrolipoyllysine + Thiamin diphosphate (R07602, EC 1.2.4.4). Catalysed by 2-oxoisovalerate dehydrogenase E1 component subunit alpha: BCKDHA; 2-oxoisovalerate dehydrogenase E1 component subunit beta: BCKDHB.
(3) [Dihydrolipoyllysine-residue (2-methylpropanoyl)transferase] S-(3-methylbutanoyl)dihydrolipoyllysine <=> 3-Methylbutanoyl-CoA + Enzyme N6-(dihydrolipoyl)lysine. 3-Methylbutanoyl-CoA + Enzyme N6-(dihydrolipoyl)lysine <=> CoA + [Dihydrolipoyllysine-residue (2-methylpropanoyl)transferase] S-(3-methylbutanoyl)dihydrolipoyllysine (R04097, EC 2.3.1.168). Catalysed by 2-oxoisovalerate dehydrogenase E2 component (dihydrolipoyl transacylase): DBT (101046338).
(4) Enzyme N6-(dihydrolipoyl)lysine <=> Enzyme N6-(lipoyl)lysine. Reaction R07618 (DLD), as in step 6 of module M00009.
(5) From the product of step 3: 3-Methylbutanoyl-CoA <=> 3-Methylcrotonyl-CoA. 3-Methylbutanoyl-CoA + FAD <=> 3-Methylcrotonyl-CoA + FADH2 (R04095, EC 1.3.8.4, 1.3.8.7). Catalysed by acyl-CoA dehydrogenase: ACADM; isovaleryl-CoA dehydrogenase: IVD (101051310).
(6) 3-Methylcrotonyl-CoA <=> 3-Methylglutaconyl-CoA. ATP + 3-Methylcrotonyl-CoA + HCO3- <=> ADP + Orthophosphate + 3-Methylglutaconyl-CoA (R04138, EC 6.4.1.4). Catalysed by 3-methylcrotonyl-CoA carboxylase alpha subunit: MCCC1 (101034405); 3-methylcrotonyl-CoA carboxylase beta subunit: MCCC2 (101050730).
(7) 3-Methylglutaconyl-CoA <=> (S)-3-Hydroxy-3-methylglutaryl-CoA. (S)-3-Hydroxy-3-methylglutaryl-CoA <=> 3-Methylglutaconyl-CoA + H2O (R02085, EC 4.2.1.18). Catalysed by methylglutaconyl-CoA hydratase: AUH (101040408).
(8) (S)-3-Hydroxy-3-methylglutaryl-CoA <=> Acetoacetate. (S)-3-Hydroxy-3-methylglutaryl-CoA <=> Acetyl-CoA + Acetoacetate (R01360, EC 4.1.3.4). Catalysed by hydroxymethylglutaryl-CoA lyase: HMGCL (101039725), HMGCLL1 (101043526).

GPI-anchor biosynthesis, core oligosaccharide (module M00065, complete in this genome)
(1) 1-Phosphatidyl-D-myo-inositol <=> (GlcNAc)1 (Ino-P)1. UDP-N-acetyl-D-glucosamine + 1-Phosphatidyl-D-myo-inositol <=> UDP + G00143 (R05916, EC 2.4.1.198). Catalysed by phosphatidylinositol N-acetylglucosaminyltransferase subunit A: PIGA (101043253); phosphatidylinositol N-acetylglucosaminyltransferase subunit H: PIGH (101035654); phosphatidylinositol N-acetylglucosaminyltransferase subunit C: PIGC (101037558); phosphatidylinositol N-acetylglucosaminyltransferase subunit Q: PIGQ (101051391); phosphatidylinositol N-acetylglucosaminyltransferase subunit P: PIGP (101051923); dolichol phosphate-mannose biosynthesis regulatory protein: DPM2 (101039026); phosphatidylinositol N-acetylglucosaminyltransferase subunit Y: PIGY (104650724).
(2) (GlcNAc)1 (Ino-P)1 <=> (GlcN)1 (Ino-P)1. G00143 + H2O <=> G00144 + Acetate (R05917, EC 3.5.1.89). Catalysed by N-acetylglucosaminylphosphatidylinositol deacetylase: PIGL (101046118).
(3) (GlcN)1 (Ino-P)1 <=> (GlcN)1 (Ino(acyl)-P)1. G00144 + Palmitoyl-CoA <=> G00145 + CoA (R05918, EC 2.3.-.-). Catalysed by glucosaminylphosphatidylinositol acyltransferase: PIGW (101034111).
(4) (GlcN)1 (Ino(acyl)-P)1 <=> (GlcN)1 (Ino(acyl)-P)1 (Man)1. Dolichyl phosphate D-mannose + G00145 <=> Dolichyl phosphate + G00146 (R05919, EC 2.4.1.-). Catalysed by GPI mannosyltransferase 1 subunit M: PIGM (101030786); GPI mannosyltransferase 1 subunit X: PIGX (101034199).
(5) (GlcN)1 (Ino(acyl)-P)1 (Man)1 <=> (GlcN)1 (Ino(acyl)-P)1 (Man)2. G00146 + Dolichyl phosphate D-mannose <=> G13128 + Dolichyl phosphate (R12350, EC 2.4.1.-). Catalysed by GPI mannosyltransferase 2: PIGV (101037423).
(6) (GlcN)1 (Ino(acyl)-P)1 (Man)2 <=> (GlcN)1 (Ino(acyl)-P)1 (Man)2 (EtN)1 (P)1. G13128 + Phosphatidylethanolamine <=> G00148 + 1,2-Diacyl-sn-glycerol (R12351, EC 2.7.-.-). Catalysed by GPI ethanolamine phosphate transferase 1: PIGN (101041948).
(7) (GlcN)1 (Ino(acyl)-P)1 (Man)2 (EtN)1 (P)1 <=> (GlcN)1 (Ino(acyl)-P)1 (Man)3 (EtN)1 (P)1. Dolichyl phosphate D-mannose + G00148 <=> Dolichyl phosphate + G00149 (R05922, EC 2.4.1.-). Catalysed by GPI mannosyltransferase 3: PIGB (101053886).
(8) (GlcN)1 (Ino(acyl)-P)1 (Man)3 (EtN)1 (P)1 <=> (GlcN)1 (Ino(acyl)-P)1 (Man)3 (EtN)2 (P)2. Phosphatidylethanolamine + G00149 <=> 1,2-Diacyl-sn-glycerol + G13044 (R08107, EC 2.7.-.-). Catalysed by GPI ethanolamine phosphate transferase 2/3 subunit F: PIGF (101051270); GPI ethanolamine phosphate transferase 3 subunit O: PIGO (101031661).
(9) (GlcN)1 (Ino(acyl)-P)1 (Man)3 (EtN)2 (P)2 <=> (GlcN)1 (Ino(acyl)-P)1 (Man)3 (EtN)3 (P)3. Phosphatidylethanolamine + G13044 <=> 1,2-Diacyl-sn-glycerol + G13152 (R12702, EC 2.7.-.-). Catalysed by GPI ethanolamine phosphate transferase 2/3 subunit F: PIGF; ethanolamine phosphate transferase 2 subunit G: PIGG (101040911).

Gluconeogenesis, oxaloacetate => fructose-6P (module M00003, complete in this genome)
(1) Oxaloacetate <=> Phosphoenolpyruvate. GTP + Oxaloacetate <=> GDP + Phosphoenolpyruvate + CO2 (R00431, EC 4.1.1.32). Catalysed by phosphoenolpyruvate carboxykinase (GTP): PCK2 (101027719), PCK1 (101035593). Alternatively: ITP + Oxaloacetate <=> IDP + Phosphoenolpyruvate + CO2 (R00726, EC 4.1.1.32). Catalysed by phosphoenolpyruvate carboxykinase (GTP): PCK2, PCK1.
(2) Phosphoenolpyruvate <=> 2-Phospho-D-glycerate. Reaction R00658 (ENO1, ENO3, 101032639, ENO2, ENO4), as in step 9 of module M00001.
(3) 2-Phospho-D-glycerate <=> 3-Phospho-D-glycerate. Reaction R01518 (PGAM1, PGAM2, 104651218, BPGM), as in step 8 of module M00001.
(4) 3-Phospho-D-glycerate <=> 3-Phospho-D-glyceroyl phosphate. Reaction R01512 (PGK2, PGK1), as in step 7 of module M00001.
(5) 3-Phospho-D-glyceroyl phosphate <=> D-Glyceraldehyde 3-phosphate. Reaction R01061 (101035230, GAPDH, GAPDHS), as in step 6 of module M00001.
(6) D-Glyceraldehyde 3-phosphate <=> Glycerone phosphate. Reaction R01015 (TPI1), as in step 5 of module M00001.
(7) Glycerone phosphate + D-Glyceraldehyde 3-phosphate <=> D-Fructose 1,6-bisphosphate. Reaction R01068 (ALDOA, ALDOB, ALDOC), as in step 4 of module M00001.
(8) D-Fructose 1,6-bisphosphate <=> D-Fructose 6-phosphate. D-Fructose 1,6-bisphosphate + H2O <=> D-Fructose 6-phosphate + Orthophosphate (R00762, EC 3.1.3.11). Catalysed by fructose-1,6-bisphosphatase I: FBP2 (101028234), FBP1 (101028557).

N-glycan biosynthesis, complex type (module M00075, complete in this genome)
(1) (GlcNAc)3 (Man)5 (Asn)1 <=> (GlcNAc)3 (Man)3 (Asn)1. G00013 + 2 H2O <=> G00014 + 2 alpha-D-Mannose (R05984, EC 3.2.1.114). Catalysed by alpha-mannosidase II: MAN2A1 (101028436), MAN2A2 (101032034).
(2) (GlcNAc)3 (Man)3 (Asn)1 <=> (GlcNAc)4 (Man)3 (Asn)1. UDP-N-acetyl-D-glucosamine + G00014 <=> UDP + G00015 (R05985, EC 2.4.1.143). Catalysed by alpha-1,6-mannosyl-glycoprotein beta-1,2-N-acetylglucosaminyltransferase: MGAT2 (101052146).
(3) (GlcNAc)4 (Man)3 (Asn)1 <=> (GlcNAc)5 (Man)3 (Asn)1. UDP-N-acetyl-D-glucosamine + G00015 <=> UDP + G00019 (R05986, EC 2.4.1.144). Catalysed by beta-1,4-mannosyl-glycoprotein beta-1,4-N-acetylglucosaminyltransferase: MGAT3 (101041876).
(4) From the product of step 2: (GlcNAc)4 (Man)3 (Asn)1 <=> (GlcNAc)5 (Man)3 (Asn)1. UDP-N-acetyl-D-glucosamine + G00015 <=> UDP + G00020 (R05987, EC 2.4.1.145). Catalysed by alpha-1,3-mannosylglycoprotein beta-1,4-N-acetylglucosaminyltransferase A/B: MGAT4B (101037371), MGAT4D (101037806), MGAT4A (101039237).
(5) (GlcNAc)5 (Man)3 (Asn)1 <=> (GlcNAc)6 (Man)3 (Asn)1. UDP-N-acetyl-D-glucosamine + G00020 <=> UDP + G00021 (R05991, EC 2.4.1.155). Catalysed by alpha-1,3(6)-mannosylglycoprotein beta-1,6-N-acetyl-glucosaminyltransferase: MGAT5 (101038866); mannosyl alpha-1,6-glycoprotein beta-1,6-N-acetyl-glucosaminyltransferase, isozyme B: MGAT5B (101050351).
(6) (GlcNAc)6 (Man)3 (Asn)1 <=> (GlcNAc)7 (Man)3 (Asn)1. UDP-N-acetyl-D-glucosamine + G00021 <=> UDP + G00022 (R05992, EC 2.4.1.201). Catalysed by alpha-1,3-mannosylglycoprotein beta-1,4-N-acetylglucosaminyltransferase C: MGAT4C (101043109).
(7) From the product of step 2: (GlcNAc)4 (Man)3 (Asn)1 <=> Core fucose. GDP-L-fucose + G00015 <=> GDP + Core fucose (R05988, EC 2.4.1.68). Catalysed by glycoprotein 6-alpha-L-fucosyltransferase: FUT8 (101029110).
(8) Core fucose <=> (Gal)2 (GlcNAc)4 (LFuc)1 (Man)3 (Asn)1. 2 UDP-D-galactose + Core fucose <=> 2 UDP + G00017 (R05989, EC 2.4.1.38). Catalysed by beta-1,4-galactosyltransferase 1: B4GALT1 (101054125); beta-1,4-galactosyltransferase 2: B4GALT2 (101039415); beta-1,4-galactosyltransferase 3: B4GALT3 (101048901).
(9) (Gal)2 (GlcNAc)4 (LFuc)1 (Man)3 (Asn)1 <=> DS 3. 2 CMP-N-acetylneuraminate + G00017 <=> 2 CMP + DS 3 (R05990, EC 2.4.3.1). Catalysed by beta-galactoside alpha-2,6-sialyltransferase (sialyltransferase 1): ST6GAL1 (101032294).

Adenine ribonucleotide degradation, AMP => Urate (module M00958, complete in this genome)
(1) AMP <=> IMP. AMP + H2O <=> IMP + Ammonia (R00181, EC 3.5.4.6). Catalysed by AMP deaminase: AMPD2 (101032427), AMPD1 (101036228), AMPD3 (101050036).
(2) IMP <=> Inosine. IMP + H2O <=> Inosine + Orthophosphate (R01126, EC 3.1.3.5). Catalysed by 5'-nucleotidase: NT5C1A (101032446), NT5C (101041350), NT5C2 (101047309), NT5M (101047796), 101051166, NT5C1B (101053988); 5'-nucleotidase: NT5E (101052536).
(3) From the substrate of step 1: AMP <=> Adenosine. AMP + H2O <=> Adenosine + Orthophosphate (R00183, EC 3.1.3.5). Catalysed by 5'-nucleotidase: NT5C1A, NT5C, NT5C2, NT5M, 101051166, NT5C1B; 5'-nucleotidase: NT5E.
(4) Adenosine <=> Inosine. Adenosine + H2O <=> Inosine + Ammonia (R01560, EC 3.5.4.4). Catalysed by adenosine deaminase: ADA (101044764); purine-nucleoside/S-methyl-5'-thioadenosine phosphorylase / adenosine deaminase: LACC1; adenosine deaminase CECR1: CECR1 (101033472).
(5) Inosine <=> Hypoxanthine. Inosine + Orthophosphate <=> Hypoxanthine + alpha-D-Ribose 1-phosphate (R01863, EC 2.4.2.1). Catalysed by purine-nucleoside phosphorylase: PNP (101028213); purine-nucleoside/S-methyl-5'-thioadenosine phosphorylase / adenosine deaminase: LACC1.
(6) Hypoxanthine <=> Xanthine. Hypoxanthine + NAD+ + H2O <=> Xanthine + NADH + H+ (R01768, EC 1.17.1.4). Catalysed by xanthine dehydrogenase/oxidase: XDH (101044169). Alternatively: Hypoxanthine + Oxygen + H2O <=> Xanthine + Hydrogen peroxide (R01769, EC 1.17.3.2). Catalysed by xanthine dehydrogenase/oxidase: XDH.
(7) Xanthine <=> Urate. Xanthine + NAD+ + H2O <=> Urate + NADH + H+ (R02103, EC 1.17.1.4). Catalysed by xanthine dehydrogenase/oxidase: XDH. Alternatively: Xanthine + H2O + Oxygen <=> Urate + Hydrogen peroxide (R02107, EC 1.17.3.2). Catalysed by xanthine dehydrogenase/oxidase: XDH.

C19-Steroid hormone biosynthesis (androgen backdoor pathway), pregnenolone => androsterone => dihydrotestosterone (module M00977, complete in this genome)
(1) Pregnenolone <=> 17alpha-Hydroxypregnenolone. Pregnenolone + [Reduced NADPH---hemoprotein reductase] + Oxygen <=> 17alpha-Hydroxypregnenolone + [Oxidized NADPH---hemoprotein reductase] + H2O (R03783, EC 1.14.14.19). Catalysed by steroid 17alpha-monooxygenase / 17alpha-hydroxyprogesterone deacetylase: 101048584.
(2) 17alpha-Hydroxypregnenolone <=> 17alpha-Hydroxyprogesterone. Reaction R03327. No gene is listed for this step.
(3) 17alpha-Hydroxyprogesterone <=> 5alpha-Pregnan-17alpha-ol-3,20-dione. 5alpha-Pregnan-17alpha-ol-3,20-dione + NADP+ <=> 17alpha-Hydroxyprogesterone + NADPH + H+ (R13215, EC 1.3.1.22). Catalysed by 3-oxo-5-alpha-steroid 4-dehydrogenase 1: SRD5A1 (101044295).
(4) 5alpha-Pregnan-17alpha-ol-3,20-dione <=> 5alpha-Pregnane-3alpha,17alpha-diol-20-one. 5alpha-Pregnan-17alpha-ol-3,20-dione + NADH + H+ <=> 5alpha-Pregnane-3alpha,17alpha-diol-20-one + NAD+ (R13216, EC 1.1.1.239, 1.1.1.357). Catalysed by 3alpha-hydroxysteroid 3-dehydrogenase / chlordecone reductase: 101041915; 17beta-estradiol 17-dehydrogenase / all-trans-retinol dehydrogenase (NAD+) / 3alpha(17beta)-hydroxysteroid dehydrogenase (NAD+): HSD17B6 (101054253). Alternatively: 5alpha-Pregnan-17alpha-ol-3,20-dione + NADPH + H+ <=> 5alpha-Pregnane-3alpha,17alpha-diol-20-one + NADP+ (R13217, EC 1.1.1.357). Catalysed by 3alpha-hydroxysteroid 3-dehydrogenase / chlordecone reductase: 101041915.
(5) 5alpha-Pregnane-3alpha,17alpha-diol-20-one <=> Androsterone. 5alpha-Pregnane-3alpha,17alpha-diol-20-one + [Reduced NADPH---hemoprotein reductase] + Oxygen <=> Androsterone + Acetate + [Oxidized NADPH---hemoprotein reductase] + H2O (R13218, EC 1.14.14.32). Catalysed by steroid 17alpha-monooxygenase / 17alpha-hydroxyprogesterone deacetylase: 101048584.
(6) Androsterone <=> Androstan-3alpha,17beta-diol. Androstan-3alpha,17beta-diol + NAD+ <=> Androsterone + NADH + H+ (R13039, EC 1.1.1.51, 1.1.1.-). Catalysed by aldo-keto reductase family 1 member C3: 101041594, 101042225, 101049957; hydroxysteroid 17beta dehydrogenase 11: HSD17B11 (101045214). Alternatively: Androsterone + NADPH + H+ <=> Androstan-3alpha,17beta-diol + NADP+ (R13219, EC 1.1.1.51, 1.1.1.64). Catalysed by aldo-keto reductase family 1 member C3: 101041594, 101042225, 101049957; testosterone 17beta-dehydrogenase (NADP+): HSD17B3 (101030368).
(7) Androstan-3alpha,17beta-diol <=> Dihydrotestosterone. Androstan-3alpha,17beta-diol + NAD+ <=> Dihydrotestosterone + NADH + H+ (R04330, EC 1.1.1.239, 1.1.1.-). Catalysed by 17beta-estradiol 17-dehydrogenase / all-trans-retinol dehydrogenase (NAD+) / 3alpha(17beta)-hydroxysteroid dehydrogenase (NAD+): HSD17B6; 11-cis-retinol dehydrogenase / 3alpha-hydroxysteroid dehydrogenase: RDH5 (101051979); retinol dehydrogenase / 3alpha-hydroxysteroid dehydrogenase: DHRS9 (101030679). Alternatively: Androstan-3alpha,17beta-diol + NADP+ <=> Dihydrotestosterone + NADPH + H+ (R08963, EC 1.1.1.357, 1.1.1.50). Catalysed by 3alpha-hydroxysteroid 3-dehydrogenase / chlordecone reductase: 101041915.

Deoxyribonucleotide biosynthesis, ADP/GDP/CDP/UDP => dATP/dGTP/dCTP/dUTP (module M00053, complete in this genome)
(1) ADP <=> dADP. dADP + Thioredoxin disulfide + H2O <=> Thioredoxin + ADP (R02017, EC 1.17.4.1). Catalysed by ribonucleoside-diphosphate reductase subunit M1: RRM1 (101047207); ribonucleoside-diphosphate reductase subunit M2: RRM2 (101041324), RRM2B (101045651), 101053858.
(2) dADP <=> dATP. ATP + dADP <=> ADP + dATP (R01137, EC 2.7.4.6). Catalysed by nucleoside-diphosphate kinase: 101038455, NME6 (101039895), NME4 (101050109), NME3 (101050339), NME7 (101052780), NME1 (104651929); adenylate/nucleoside-diphosphate kinase: AK9 (101044865).
(3) New starting compound: GDP <=> dGDP. dGDP + Thioredoxin disulfide + H2O <=> GDP + Thioredoxin (R02019, EC 1.17.4.1). Catalysed by ribonucleoside-diphosphate reductase subunit M1: RRM1; ribonucleoside-diphosphate reductase subunit M2: RRM2, RRM2B, 101053858.
(4) dGDP <=> dGTP. ATP + dGDP <=> ADP + dGTP (R01857, EC 2.7.4.6). Catalysed by nucleoside-diphosphate kinase: 101038455, NME6, NME4, NME3, NME7, NME1; adenylate/nucleoside-diphosphate kinase: AK9.
(5) New starting compound: CDP <=> dCDP. dCDP + Thioredoxin disulfide + H2O <=> Thioredoxin + CDP (R02024, EC 1.17.4.1). Catalysed by ribonucleoside-diphosphate reductase subunit M1: RRM1; ribonucleoside-diphosphate reductase subunit M2: RRM2, RRM2B, 101053858.
(6) dCDP <=> dCTP. ATP + dCDP <=> ADP + dCTP (R02326, EC 2.7.4.6). Catalysed by nucleoside-diphosphate kinase: 101038455, NME6, NME4, NME3, NME7, NME1; adenylate/nucleoside-diphosphate kinase: AK9.
(7) New starting compound: UDP <=> dUDP. dUDP + Thioredoxin disulfide + H2O <=> Thioredoxin + UDP (R02018, EC 1.17.4.1). Catalysed by ribonucleoside-diphosphate reductase subunit M1: RRM1; ribonucleoside-diphosphate reductase subunit M2: RRM2, RRM2B, 101053858.
(8) dUDP <=> dUTP. ATP + dUDP <=> ADP + dUTP (R02331, EC 2.7.4.6). Catalysed by nucleoside-diphosphate kinase: 101038455, NME6, NME4, NME3, NME7, NME1; adenylate/nucleoside-diphosphate kinase: AK9.

Heparan sulfate degradation (module M00078, complete in this genome)
(1) Heparan sulfate <=> (GlcA)2 (GlcN)1 (GlcNAc)1 (LIdoA)1 (S)4. Heparan sulfate + H2O <=> Heparan sulfate + G13034 (R07811, EC 3.2.1.166, 3.2.1.-). Catalysed by heparanase: HPSE (101043067); heparanase 2: HPSE2 (101048909).
(2) (GlcA)2 (GlcN)1 (GlcNAc)1 (LIdoA)1 (S)4 <=> (GlcA)2 (GlcN)1 (GlcNAc)1 (LIdoA)1 (S)3. G13034 + H2O <=> G13035 + Sulfate (R07812, EC 3.1.6.13). Catalysed by iduronate 2-sulfatase: IDS (101027610).
(3) (GlcA)2 (GlcN)1 (GlcNAc)1 (LIdoA)1 (S)3 <=> (GlcA)2 (GlcN)1 (GlcNAc)1 (S)3. G13035 + H2O <=> G13036 + L-Iduronic acid (R07813, EC 3.2.1.76). Catalysed by L-iduronidase: IDUA (101048244).
(4) (GlcA)2 (GlcN)1 (GlcNAc)1 (S)3 <=> (GlcA)2 (GlcN)1 (GlcNAc)1 (S)2. G13036 + H2O <=> G13037 + Sulfate (R07814, EC 3.10.1.1). Catalysed by N-sulfoglucosamine sulfohydrolase: SGSH (101040481).
(5) (GlcA)2 (GlcN)1 (GlcNAc)1 (S)2 <=> (GlcA)2 (GlcNAc)2 (S)2. Acetyl-CoA + G13037 <=> CoA + G13038 (R07815, EC 2.3.1.78). Catalysed by heparan-alpha-glucosaminide N-acetyltransferase: HGSNAT (101052325).
(6) (GlcA)2 (GlcNAc)2 (S)2 <=> (GlcA)2 (GlcNAc)1 (S)2. G13038 + H2O <=> G13039 + N-Acetyl-D-glucosamine (R07816, EC 3.2.1.50). Catalysed by alpha-N-acetylglucosaminidase: NAGLU (101048727).
(7) (GlcA)2 (GlcNAc)1 (S)2 <=> (GlcA)2 (GlcNAc)1 (S)1. Reaction R07817. No gene is listed for this step.
(8) (GlcA)2 (GlcNAc)1 (S)1 <=> (GlcA)1 (GlcNAc)1 (S)1. G13040 + H2O <=> G09660 + D-Glucuronate (R07818, EC 3.2.1.31). Catalysed by beta-glucuronidase: GUSB (101051207).
(9) (GlcA)1 (GlcNAc)1 (S)1 <=> (GlcA)1 (GlcNAc)1. G09660 + H2O <=> G02632 + Sulfate (R07819, EC 3.1.6.14). Catalysed by N-acetylglucosamine-6-sulfatase: GNS (101053939).

beta-Oxidation, peroxisome, VLCFA (module M00861, complete in this genome)
(1) (6Z,9Z,12Z,15Z,18Z,21Z)-Tetracosahexaenoyl-CoA => (2E,6Z,9Z,12Z,15Z,18Z,21Z)-Tetracosaheptaenoyl-CoA. (6Z,9Z,12Z,15Z,18Z,21Z)-Tetracosahexaenoyl-CoA + Oxygen <=> (2E,6Z,9Z,12Z,15Z,18Z,21Z)-Tetracosaheptaenoyl-CoA + Hydrogen peroxide (R07934, EC 1.3.3.6). Catalysed by acyl-CoA oxidase: ACOX3, ACOX1.
(2) (2E,6Z,9Z,12Z,15Z,18Z,21Z)-Tetracosaheptaenoyl-CoA => (3R,6Z,9Z,12Z,15Z,18Z,21Z)-3-Hydroxytetracosahexaenoyl-CoA. (3R,6Z,9Z,12Z,15Z,18Z,21Z)-3-Hydroxytetracosahexaenoyl-CoA <=> (2E,6Z,9Z,12Z,15Z,18Z,21Z)-Tetracosaheptaenoyl-CoA + H2O (R07935, EC 4.2.1.119). Catalysed by (3R)-3-hydroxyacyl-CoA dehydrogenase / 3a,7a,12a-trihydroxy-5b-cholest-24-enoyl-CoA hydratase / enoyl-CoA hydratase 2: HSD17B4.
(3) (3R,6Z,9Z,12Z,15Z,18Z,21Z)-3-Hydroxytetracosahexaenoyl-CoA => (6Z,9Z,12Z,15Z,18Z,21Z)-3-Oxotetracosahexaenoyl-CoA. (3R,6Z,9Z,12Z,15Z,18Z,21Z)-3-Hydroxytetracosahexaenoyl-CoA + NAD+ <=> (6Z,9Z,12Z,15Z,18Z,21Z)-3-Oxotetracosahexaenoyl-CoA + NADH + H+ (R07936, EC 1.1.1.-). Catalysed by (3R)-3-hydroxyacyl-CoA dehydrogenase / 3a,7a,12a-trihydroxy-5b-cholest-24-enoyl-CoA hydratase / enoyl-CoA hydratase 2: HSD17B4.
(4) (6Z,9Z,12Z,15Z,18Z,21Z)-3-Oxotetracosahexaenoyl-CoA => (4Z,7Z,10Z,13Z,16Z,19Z)-Docosahexaenoyl-CoA. (4Z,7Z,10Z,13Z,16Z,19Z)-Docosahexaenoyl-CoA + Acetyl-CoA <=> CoA + (6Z,9Z,12Z,15Z,18Z,21Z)-3-Oxotetracosahexaenoyl-CoA (R07937, EC 2.3.1.16, 2.3.1.176). Catalysed by acetyl-CoA acyltransferase 1: ACAA1; sterol carrier protein 2: SCP2.
(5) New starting compound: (6Z,9Z,12Z,15Z,18Z)-Tetracosapentaenoyl-CoA => (2E,6Z,9Z,12Z,15Z,18Z)-Tetracosahexaenoyl-CoA. (6Z,9Z,12Z,15Z,18Z)-Tetracosapentaenoyl-CoA + Oxygen <=> (2E,6Z,9Z,12Z,15Z,18Z)-Tetracosahexaenoyl-CoA + Hydrogen peroxide (R07950, EC 1.3.3.6). Catalysed by acyl-CoA oxidase: ACOX3, ACOX1.
(6) (2E,6Z,9Z,12Z,15Z,18Z)-Tetracosahexaenoyl-CoA => (3R,6Z,9Z,12Z,15Z,18Z)-3-Hydroxytetracosapentaenoyl-CoA. (3R,6Z,9Z,12Z,15Z,18Z)-3-Hydroxytetracosapentaenoyl-CoA <=> (2E,6Z,9Z,12Z,15Z,18Z)-Tetracosahexaenoyl-CoA + H2O (R07951, EC 4.2.1.119). Catalysed by (3R)-3-hydroxyacyl-CoA dehydrogenase / 3a,7a,12a-trihydroxy-5b-cholest-24-enoyl-CoA hydratase / enoyl-CoA hydratase 2: HSD17B4.
(7) (3R,6Z,9Z,12Z,15Z,18Z)-3-Hydroxytetracosapentaenoyl-CoA => (6Z,9Z,12Z,15Z,18Z)-3-Oxotetracosapentaenoyl-CoA. (3R,6Z,9Z,12Z,15Z,18Z)-3-Hydroxytetracosapentaenoyl-CoA + NAD+ <=> (6Z,9Z,12Z,15Z,18Z)-3-Oxotetracosapentaenoyl-CoA + NADH + H+ (R07952, EC 1.1.1.-). Catalysed by (3R)-3-hydroxyacyl-CoA dehydrogenase / 3a,7a,12a-trihydroxy-5b-cholest-24-enoyl-CoA hydratase / enoyl-CoA hydratase 2: HSD17B4.
(8) (6Z,9Z,12Z,15Z,18Z)-3-Oxotetracosapentaenoyl-CoA => (4Z,7Z,10Z,13Z,16Z)-Docosapentaenoyl-CoA. (4Z,7Z,10Z,13Z,16Z)-Docosapentaenoyl-CoA + Acetyl-CoA <=> CoA + (6Z,9Z,12Z,15Z,18Z)-3-Oxotetracosapentaenoyl-CoA (R07953, EC 2.3.1.16, 2.3.1.176). Catalysed by acetyl-CoA acyltransferase 1: ACAA1; sterol carrier protein 2: SCP2.

Heme biosynthesis, animals and fungi, glycine => heme (module M00868, complete in this genome)
(1) Glycine <=> 5-Aminolevulinate. Succinyl-CoA + Glycine <=> 5-Aminolevulinate + CoA + CO2 (R00830, EC 2.3.1.37). Catalysed by 5-aminolevulinate synthase: ALAS2 (101033049), ALAS1 (101037628).
(2) 5-Aminolevulinate <=> Porphobilinogen. 2 5-Aminolevulinate <=> Porphobilinogen + 2 H2O (R00036, EC 4.2.1.24). Catalysed by porphobilinogen synthase: ALAD (101053185).
(3) Porphobilinogen <=> Hydroxymethylbilane. 4 Porphobilinogen + H2O <=> Hydroxymethylbilane + 4 Ammonia (R00084, EC 2.5.1.61). Catalysed by hydroxymethylbilane synthase: HMBS (101047953).
(4) Hydroxymethylbilane <=> Uroporphyrinogen III. Hydroxymethylbilane <=> Uroporphyrinogen III + H2O (R03165, EC 4.2.1.75). Catalysed by uroporphyrinogen-III synthase: UROS (101046569).
(5) Uroporphyrinogen III <=> Coproporphyrinogen III. Uroporphyrinogen III <=> Coproporphyrinogen III + 4 CO2 (R03197, EC 4.1.1.37). Catalysed by uroporphyrinogen decarboxylase: UROD (101030244).
(6) Coproporphyrinogen III <=> Protoporphyrinogen IX. Coproporphyrinogen III + Oxygen <=> Protoporphyrinogen IX + 2 CO2 + 2 H2O (R03220, EC 1.3.3.3). Catalysed by coproporphyrinogen III oxidase: CPOX (101029765).
(7) Protoporphyrinogen IX <=> Protoporphyrin. Protoporphyrinogen IX + 3 Oxygen <=> Protoporphyrin + 3 Hydrogen peroxide (R03222, EC 1.3.3.4). Catalysed by protoporphyrinogen/coproporphyrinogen III oxidase: PPOX (101048371).
(8) Protoporphyrin <=> Heme. Protoporphyrin + Fe2+ <=> Heme + 2 H+ (R00310, EC 4.98.1.1). Catalysed by protoporphyrin/coproporphyrin ferrochelatase: FECH (101029666).

NAD biosynthesis, tryptophan => quinolinate => NAD (module M00912, complete in this genome)
(1) L-Tryptophan <=> L-Formylkynurenine. L-Tryptophan + Oxygen <=> L-Formylkynurenine (R00678, EC 1.13.11.11, 1.13.11.52). Catalysed by tryptophan 2,3-dioxygenase: TDO2 (101039579); indoleamine 2,3-dioxygenase: IDO1 (101027731), IDO2 (101050312).
(2) L-Formylkynurenine <=> L-Kynurenine. L-Formylkynurenine + H2O <=> Formate + L-Kynurenine (R01959, EC 3.5.1.9). Catalysed by arylformamidase: AFMID (101031688).
(3) L-Kynurenine <=> 3-Hydroxy-L-kynurenine. L-Kynurenine + Oxygen + NADPH + H+ <=> 3-Hydroxy-L-kynurenine + NADP+ + H2O (R01960, EC 1.14.13.9). Catalysed by kynurenine 3-monooxygenase: KMO (101041564).
(4) 3-Hydroxy-L-kynurenine <=> 3-Hydroxyanthranilate. 3-Hydroxy-L-kynurenine + H2O <=> 3-Hydroxyanthranilate + L-Alanine (R02668, EC 3.7.1.3). Catalysed by kynureninase: KYNU (101038803).
(5) 3-Hydroxyanthranilate <=> 2-Amino-3-carboxymuconate semialdehyde. 3-Hydroxyanthranilate + Oxygen <=> 2-Amino-3-carboxymuconate semialdehyde (R02665, EC 1.13.11.6). Catalysed by 3-hydroxyanthranilate 3,4-dioxygenase: HAAO (101036618).
(6) 2-Amino-3-carboxymuconate semialdehyde <=> Quinolinate. Quinolinate + H2O <=> 2-Amino-3-carboxymuconate semialdehyde (R04293). Non-enzymatic.
(7) Quinolinate <=> Nicotinate D-ribonucleotide. Nicotinate D-ribonucleotide + Diphosphate + CO2 <=> Quinolinate + 5-Phospho-alpha-D-ribose 1-diphosphate (R03348, EC 2.4.2.19). Catalysed by nicotinate-nucleotide pyrophosphorylase (carboxylating): QPRT (101041974).
(8) Nicotinate D-ribonucleotide <=> Deamino-NAD+. ATP + Nicotinate D-ribonucleotide <=> Diphosphate + Deamino-NAD+ (R03005, EC 2.7.7.1, 2.7.7.18). Catalysed by nicotinamide mononucleotide adenylyltransferase: NMNAT2 (101036383), NMNAT3 (101052220), NMNAT1 (101052237).
(9) Deamino-NAD+ <=> NAD+. ATP + Deamino-NAD+ + L-Glutamine + H2O <=> AMP + Diphosphate + NAD+ + L-Glutamate (R00257, EC 6.3.5.1). Catalysed by NAD+ synthase (glutamine-hydrolysing): NADSYN1 (101045443).

Ubiquinone biosynthesis, eukaryotes, 4-hydroxybenzoate + polyprenyl-PP => ubiquinone (module M00128, complete in this genome)
(1) 4-Hydroxybenzoate + all-trans-Polyprenyl diphosphate <=> 4-Hydroxy-3-polyprenylbenzoate. all-trans-Polyprenyl diphosphate + 4-Hydroxybenzoate <=> 4-Hydroxy-3-polyprenylbenzoate + Diphosphate (R05000, EC 2.5.1.39). Catalysed by 4-hydroxybenzoate polyprenyltransferase: COQ2 (101042752).
